One subsystem of AGORA2 Helicobacter pylori HP250BFiii, a genome-scale metabolic model of Helicobacter pylori HP250BFiii, version 2.01: 11 reactions and 6 genes.
Reactions are grouped by the subsystem they have in other AGORA2 strains.

- 2-Deoxy-5-hydroxymethylcytidine-5-diphosphate + ATP ⇌ 2-Deoxy-5-hydroxymethylcytidine-5-triphosphate + ADP in the cytoplasm. ATP:2-deoxy-5-hydroxymethylcytidine-5-diphosphate phosphotransferase, encoded by WP_000813752.1.
- dUTP + Water → dUMP + proton + Diphosphate in the cytoplasm. DUTP Diphosphatase (EC 3.6.1.-, 3.6.1.23, 3.6.1.9), encoded by HMPREF1445_RS09590. Rhea 10251; KEGG R02100; MetaNetX MNXR97822.
- dUMP + Water → Deoxyuridine + hydrogenphosphate in the cytoplasm. 5-Nucleotidase (dUMP) (EC 3.1.3.5, 3.1.3.89), encoded by WP_001950188.1 or HMPREF1445_RS06830. Rhea 29358; KEGG R02102; MetaNetX MNXR102028.
- Water + UMP → hydrogenphosphate + Uridine in the cytoplasm. 5-Nucleotidase (UMP) (EC 3.1.3.5), encoded by WP_001950188.1. Rhea 29362; KEGG R00963; MetaNetX MNXR102032.
- dCMP + Water → Deoxycytidine + hydrogenphosphate in the cytoplasm. 5-Nucleotidase (dCMP) (EC 3.1.3.5, 3.1.3.89), encoded by WP_001950188.1. Rhea 29366; KEGG R01664; MetaNetX MNXR102033.
- Deoxycytidine + Water + proton → Deoxyuridine + Ammonium in the cytoplasm. Deoxycytidine Deaminase (EC 3.5.4.5), encoded by HMPREF1445_RS08445. Rhea 13436; KEGG R02485; MetaNetX MNXR97207.
- CMP + Water → Cytidine + hydrogenphosphate in the cytoplasm. 5-Nucleotidase (CMP) (EC 3.1.3.5, 3.1.3.91), encoded by WP_001950188.1. Rhea 29370; KEGG R00511; MetaNetX MNXR102034.
- Cytidine + Water + proton → Ammonium + Uridine in the cytoplasm. Cytidine Deaminase (EC 3.5.4.5), encoded by HMPREF1445_RS08445. Rhea 16072; KEGG R01878; MetaNetX MNXR97039.
- dTMP + Water → hydrogenphosphate + Thymidine in the cytoplasm. 5-Nucleotidase (dTMP) (EC 3.1.3.35, 3.1.3.5, 3.1.3.89), encoded by WP_001950188.1. Rhea 11083; KEGG R01569; MetaNetX MNXR102035.
- 5,6-dihydrouracil + Nicotinamide adenine dinucleotide → proton + Nicotinamide adenine dinucleotide - reduced + uracil in the cytoplasm. 5, 6-Dihydrouracil:NAD+ Oxidoreductase (EC 1.3.1.1), encoded by WP_001950281.1. MetaNetX MNXR5810.
- proton + Nicotinamide adenine dinucleotide - reduced + Thymine → 5,6-dihydrothymine + Nicotinamide adenine dinucleotide in the cytoplasm. 5, 6-Dihydrothymine:NAD+ Oxidoreductase (EC 1.3.1.1), encoded by WP_001950281.1. KEGG R01414; MetaNetX MNXR105323.

Genes: WP_000813752.1, HMPREF1445_RS08445, HMPREF1445_RS09590, WP_001950188.1, HMPREF1445_RS06830, WP_001950281.1

Subsystem: Pyrimidine catabolism